Cardiolipin Biosynthesis CL(14:1(9Z)/14:1(9Z)/18:0/24:1(9Z)) (SMP0009797, PW010655)

Organism: Saccharomyces cerevisiae
Category: Metabolite Pathway / Metabolic

Reactions and transport:
1. Hydrogen Ion + Glycerone phosphate + NADPH => NADP + Glycerol 3-phosphate
2. (2E)-Hexadecenoyl-CoA + Glycerol 3-phosphate => Coenzyme A + 1-palmitoylglycerol 3-phosphate; enzyme: Glycerol-3-phosphate O-acyltransferase (GPT2, SCT1)
3. Palmityl-CoA + 1-palmitoylglycerol 3-phosphate => Coenzyme A + PA(14:1(9Z)/14:1(9Z)); enzyme: oleoyl-CoA: lysophosphatidate acyltransferase (LOA1, ALE1, TGL4, SLC1, TGL5)
4. Transport: PA(14:1(9Z)/14:1(9Z)) [Mitochondrial Outer Membrane] => PA(14:1(9Z)/14:1(9Z)) [Inner Membrane]; transporter: Ups1/Mdm35p heterodimer (UPS1, MDM35)
5. Transport: PA(14:1(9Z)/14:1(9Z)) [Endoplasmic Reticulum] => PA(14:1(9Z)/14:1(9Z)) [Mitochondrial Outer Membrane]; transporter: ERMES COMPLEX (MMM1, MDM12, MDM10, MDM34)
6. Cytidine triphosphate + Hydrogen Ion + PA(14:1(9Z)/14:1(9Z)) => CDP-DG(14:1(9Z)/14:1(9Z)) + Pyrophosphate; enzyme: Phosphatidate cytidylyltransferase (CDS1, TAM41); EC 2.7.7.41
7. CDP-DG(14:1(9Z)/14:1(9Z)) + Glycerol 3-phosphate => Cytidine monophosphate + PGP(16:0/16:0) + Hydrogen Ion; enzyme: CDP-diacylglycerol--glycerol-3-phosphate 3-phosphatidyltransferase (PGS1); EC 2.7.8.5
8. Water + PGP(16:0/16:0) => PG(16:0/16:0) + Phosphate; enzyme: Phosphatidylglycerophosphatase GEP4, mitochondrial (GEP4); EC 3.1.3.27
9. PG(16:0/16:0) + CDP-DG(18:0/24:1(9Z)) => Cytidine monophosphate + CL(14:1(9Z)/14:1(9Z)/18:0/24:1(9Z)) + Hydrogen Ion; enzyme: Cardiolipin synthase (CMP-forming) (CRD1); EC 2.7.8.41
10. CL(14:1(9Z)/14:1(9Z)/18:0/24:1(9Z)) => CL(14:1(9Z)/14:1(9Z)/18:0/24:1(9Z)) (the change is not specified)
11. CL(14:1(9Z)/14:1(9Z)/18:0/24:1(9Z)) => 1-MLCL(0:0/14:1(9Z)/14:1(9Z)/18:0); enzyme: lipase Cldp1 (CENPK1137D_3078)
12. 1-MLCL(0:0/14:1(9Z)/14:1(9Z)/18:0) => 2-MLCL(14:1(9Z)/14:1(9Z)/18:0/0:0)
13. 2-MLCL(14:1(9Z)/14:1(9Z)/18:0/0:0) => 2-MLCL(14:1(9Z)/14:1(9Z)/18:0/0:0) (the change is not specified)
14. 2-MLCL(14:1(9Z)/14:1(9Z)/18:0/0:0) => CL(14:1(9Z)/14:1(9Z)/18:0/24:1(9Z)); enzyme: transacylase Taz1p (CENPK1137D_1833)

Proteins:
Glycerol-3-phosphate O-acyltransferase 2 (GPT2, P36148); Glycerol-3-phosphate O-acyltransferase 1 (SCT1, P32784); acyl-CoA:lyso-phospholipid acyltransferase (ALE1, Q08548); Probable 1-acyl-sn-glycerol-3-phosphate acyltransferase (SLC1, P33333); Lipase 4 (TGL4, P36165); Lysophosphatidic acid:oleoyl-CoA acyltransferase 1 (LOA1, Q06508); Lipase 5 (TGL5, Q12043); CDP-diacylglycerol--glycerol-3-phosphate 3-phosphatidyltransferase (PGS1, P25578); Phosphatidate cytidylyltransferase, mitochondrial (TAM41, P53230); Phosphatidylglycerophosphatase GEP4, mitochondrial (GEP4, P38812); Protein UPS1, mitochondrial (UPS1, Q05776); Mitochondrial distribution and morphology protein 34 (MDM34, P53083); Phosphatidate cytidylyltransferase (CDS1, P38221); Mitochondrial distribution and morphology protein 35 (MDM35, O60200); Maintenance of mitochondrial morphology protein 1 (MMM1, P41800); Mitochondrial distribution and morphology protein 10 (MDM10, P18409); Mitochondrial distribution and morphology protein 12 (MDM12, Q92328); Cardiolipin synthase (CMP-forming) (CRD1, Q07560); lipase Cldp1 (CENPK1137D_3078, N1P9W4); transacylase Taz1p (CENPK1137D_1833, N1NWI7)

Metabolites:
(2E)-Hexadecenoyl-CoA; 1-MLCL(0:0/14:1(9Z)/14:1(9Z)/18:0); 1-palmitoylglycerol 3-phosphate; 2-MLCL(14:1(9Z)/14:1(9Z)/18:0/0:0); CDP-DG(14:1(9Z)/14:1(9Z)); CDP-DG(18:0/24:1(9Z)); CL(14:1(9Z)/14:1(9Z)/18:0/24:1(9Z)); Coenzyme A; Cytidine monophosphate; Cytidine triphosphate; Glycerol 3-phosphate; Glycerone phosphate; Hydrogen Ion; NADP; NADPH; PA(14:1(9Z)/14:1(9Z)); PG(16:0/16:0); PGP(16:0/16:0); Palmityl-CoA; Phosphate; Pyrophosphate; Water

Description:
The biosynthesis of cardiolipin (CL) begins in the endoplasmic reticulum. Glycerone phosphate interacts with an NADPH resulting in the release of NADP and glycerol 3-phosphate. Glycerol 3-phosphate reacts with glycerol-3-phosphate O-acyltransferase resulting in the release of 1-acyl-sn-glycerol 3-phosphate (lysophosphatidic acid or LysoPA). The resulting compound reacts with an acyl-CoA via lysophosphatidate acyltransferase, resulting in the release of a phosphatidic acid (PA or 1,2-diacyl-sn-glycerol 3-phosphate). Phosphatidic acid is transported to the mitochondrial outer membrane. Once in, it gets transported into the mitochondrial inner membrane. The phosphatidic acid reacts with cytidine triphosphate through a phosphatidate cytidyltransferase resulting in the release of a CDP-diacylglycerol (CDP-DG). The resulting compound reacts with a glycerol 3-phosphate through a CDP-diacylglycerol-glycerol-3-phosphate 3-phosphatidyltransferase resulting in the release of cytidine monophosphate and phosphatidylglycerophosphate (PGP). PGP reacts with phosphatidylglycerophosphatase GEP4 resulting in the release of phosphatidylglycerol (PG). PG reacts with a CDP-DG through a cardiolipin synthase resulting in the release of CL and cytidine monophosphate. Cardiolipin remodelling begins with the removal of an acyl chain to form 1-monolysocardiolipin (1-MLCL) via the lipase Cld1p. This is followed by the enzyme Taz1p transferring an acyl chain from a phospholipid (e.g. phosphatidylcholine) to reform cardiolipin.

References:
PMID 8196651, PMID 7961476, PMID 15210723, PMID 7476212, PMID 8789261, PMID 9169874, PMID 11544256, PMID 8196765, PMID 24374639, PMID 7608137, PMID 1332308, PMID 8972579, PMID 8203164